One subsystem of Candidatus_Phaeomarinobacter_ectocarpi (AuReMe/HoloInteract), a genome-scale metabolic model of an organism or community that the file does not name: 4 reactions and 4 genes.
The model file names no subsystems; reactions are grouped by the subsystem or pathway that their identifiers have in BiGG, VMH, KEGG or MetaCyc, so a group may be only a fragment of its pathway.

- a [biotin carboxyl-carrier protein]-L-lysine + biotin + ATP -> diphosphate + AMP + a [biotin carboxyl-carrier protein]-N6-biotinyl-L-lysine + H+ in the cytosol. Biotin holoenzyme synthetase, encoded by BSI__Pflu_U_BE1__k141_62218_527.
- 2 a [biotin carboxyl-carrier protein]-N6-biotinyl-L-lysine -> a [biotin carboxyl-carrier-protein dimer]-N6-biotinyl-L-lysine in the cytosol. RXN-7101, no gene assigned.
- a [biotin carboxyl-carrier-protein dimer]-N6-biotinyl-L-lysine + hydrogencarbonate + ATP -> phosphate + a [carboxyl-carrier protein dimer]-N6-carboxybiotinyl-L-lysine + ADP + H+ in the cytosol. biotin carboxylase, encoded by BSI__Pflu_U_BE1__k141_62218_602.
- acetyl-CoA + a [carboxyl-carrier protein dimer]-N6-carboxybiotinyl-L-lysine -> malonyl-CoA + a [biotin carboxyl-carrier-protein dimer]-N6-biotinyl-L-lysine in the cytosol. RXN0-5055, encoded by (BSI__Pflu_U_BE1__k141_164332_16) or (BSI__Pflu_U_BE1__k141_101439_423).

Subsystem: biotin-carboxyl carrier protein assembly